1911679.3 (emmamglass/ProbioticsAndWomensHealth): Fatty acid biosynthesis
Organism: Veillonella infantium
34 reactions and 10 genes.
The model file names no subsystems; reactions are grouped by the subsystem or pathway that their identifiers have in BiGG, VMH, KEGG or MetaCyc, so a group may be only a fragment of its pathway.
Identifiers like vdn:NCTC11831_01247 are KEGG genes, often of other species, which seem to stand in for this genome's matching genes.

- Butyryl-ACP + NAD ⇌ But-2-enoyl-[acyl-carrier protein] + NADH + 2 H+ in the cytosol. 2enoyl-acp reductase (c4:0) (EC 1.3.1.9, 2.3.1.86), encoded by vdn:NCTC11831_01247 or vdn:NCTC11831_01240.
- (R)-3-Hydroxybutanoyl-[acyl-carrier protein] ⇌ H2O + But-2-enoyl-[acyl-carrier protein] in the cytosol. Crotonoyl-[Acyl-Carrier-Protein] Hydratase (EC 4.2.1.58), encoded by vpr:Vpar_0534.
- Myristoyl-ACP + NAD ⇌ (2E)-Tetradecenoyl-[acp] + NADH + 2 H+ in the cytosol. C-acyltransferase(decarboxylating, oxoacyl- and enoyl-reducing) (EC 1.3.1.9, 2.3.1.86), encoded by vdn:NCTC11831_01247 or vdn:NCTC11831_01240.
- HMA ⇌ H2O + (2E)-Tetradecenoyl-[acp] in the cytosol. Fatty-Acid Synthase (EC 2.3.1.85, 2.3.1.86, 4.2.1.59), encoded by vpr:Vpar_0534.
- Dodecanoyl-ACP + NAD ⇌ (2E)-Dodecenoyl-[acp] + NADH + 2 H+ in the cytosol. Trans Dodec-2-Enoyl-[Acp] Reductase (EC 1.3.1.9, 2.3.1.86), encoded by vdn:NCTC11831_01247 or vdn:NCTC11831_01240.
- D-3-Hydroxydodecanoyl-[acp] ⇌ H2O + (2E)-Dodecenoyl-[acp] in the cytosol. Fatty-Acid Synthase (EC 2.3.1.85, 2.3.1.86, 4.2.1.58), encoded by vpr:Vpar_0534.
- hexadecanoyl-acp + NAD ⇌ (2E)-Hexadecenoyl-[acp] + NADH + H+ in the cytosol. 2enoyl-acp reductase (c16:0) (EC 1.3.1.9, 2.3.1.86), encoded by vdn:NCTC11831_01247 or vdn:NCTC11831_01240.
- 2 H+ + R-3-hydroxypalmitoyl-acyl-carrierprotein- ⇌ H2O + (2E)-Hexadecenoyl-[acp] in the cytosol. Fatty-Acid Synthase (EC 2.3.1.85, 2.3.1.86, 4.2.1.61), encoded by vpr:Vpar_0534.
- Octanoyl-ACP + NAD ⇌ (2E)-Octenoyl-[acp] + NADH + H+ in the cytosol. Trans Oct-2-Enoyl-[Acp] Reductase (EC 1.3.1.9, 2.3.1.86), encoded by vdn:NCTC11831_01247 or vdn:NCTC11831_01240.
- (R)-3-Hydroxyoctanoyl-[acyl-carrier protein] ⇌ H2O + (2E)-Octenoyl-[acp] in the cytosol. Fatty-Acid Synthase (EC 2.3.1.85, 2.3.1.86, 4.2.1.58), encoded by vpr:Vpar_0534.
- Decanoyl-ACP + NAD ⇌ (2E)-Decenoyl-[acp] + NADH + 2 H+ in the cytosol. 2enoyl-acp reductase (c10:0) (EC 1.3.1.9, 2.3.1.86), encoded by vdn:NCTC11831_01247 or vdn:NCTC11831_01240.
- (2E)-Decenoyl-[acp] ⇌ cis-3-Decenoyl-[acyl-carrier protein] in the cytosol. decenoyl-[acyl-carrier-protein] delta2-trans-delta3-cis-isomerase (EC 5.3.3.14), encoded by vdn:NCTC11831_01555.
- (R)-3-Hydroxydecanoyl-[acyl-carrier protein] ⇌ H2O + H+ + (2E)-Decenoyl-[acp] in the cytosol. Fatty-Acid Synthase (EC 2.3.1.85, 2.3.1.86, 4.2.1.58), encoded by vpr:Vpar_0534.
- Hexanoyl-ACP + NAD ⇌ (2E)-Hexenoyl-[acp] + NADH + H+ in the cytosol. Trans Hex-2-Enoyl-[Acp]-Reductase (EC 1.3.1.9, 2.3.1.86), encoded by vdn:NCTC11831_01247 or vdn:NCTC11831_01240.
- D-3-Hydroxyhexanoyl-[acp] ⇌ H2O + (2E)-Hexenoyl-[acp] in the cytosol. Fatty-Acid Synthase (EC 2.3.1.85, 2.3.1.86, 4.2.1.58), encoded by vpr:Vpar_0534.
- R-3-hydroxypalmitoyl-acyl-carrierprotein- + NADP + 2 H+ ⇌ 3-oxohexadecanoyl-acp + NADPH in the cytosol. (3R)-3-Hydroxypalmitoyl-[acyl-carrier-protein]:NADP+ oxidoreductase (EC 1.1.1.100, 2.3.1.85, 2.3.1.86), encoded by vdn:NCTC11831_01238.
- Myristoyl-ACP + Malonyl-acyl-carrierprotein- ⇌ CO2 + 3-oxohexadecanoyl-acp + ACP in the cytosol. 3-oxoacyl-[acyl-carrier-protein] synthase (EC 2.3.1.179, 2.3.1.180, 2.3.1.41), encoded by vdn:NCTC11831_01235.
- Malonyl-acyl-carrierprotein- + Butyryl-ACP ⇌ CO2 + 3-Oxohexanoyl-[acp] + ACP in the cytosol. 3-oxo-hexanoyl-[acyl-carrier protein] synthase (EC 2.3.1.179, 2.3.1.180, 2.3.1.41), encoded by vdn:NCTC11831_01235.
- D-3-Hydroxyhexanoyl-[acp] + NADP ⇌ 3-Oxohexanoyl-[acp] + NADPH in the cytosol. 3-Hydroxyhexanoyl-[Acyl-Carrier Protein] Reductase (EC 1.1.1.100, 2.3.1.85, 2.3.1.86), encoded by vdn:NCTC11831_01238.
- Octanoyl-ACP + Malonyl-acyl-carrierprotein- ⇌ CO2 + 3-oxodecanoyl-acp + ACP in the cytosol. 3-oxo-decanoyl-[acyl-carrier protein] synthase (EC 2.3.1.179, 2.3.1.180, 2.3.1.41), encoded by vdn:NCTC11831_01235.
- (R)-3-Hydroxydecanoyl-[acyl-carrier protein] + NADP ⇌ 3-oxodecanoyl-acp + NADPH + H+ in the cytosol. (3R)-3-Hydroxydecanoyl-[acyl-carrier-protein]:NADP+ oxidoreductase (EC 1.1.1.100, 2.3.1.85, 2.3.1.86), encoded by vdn:NCTC11831_01238.
- Dodecanoyl-ACP + Malonyl-acyl-carrierprotein- ⇌ CO2 + 3-oxotetradecanoyl-acp + ACP in the cytosol. Beta-Ketoacyl-Acp Synthetase (EC 2.3.1.179, 2.3.1.180, 2.3.1.41), encoded by vdn:NCTC11831_01235.
- NADP + HMA ⇌ 3-oxotetradecanoyl-acp + NADPH in the cytosol. 3-Oxo-Meristoyl-[Acyl-Carrier Protein] Reductase (EC 1.1.1.100, 2.3.1.85, 2.3.1.86), encoded by vdn:NCTC11831_01238.
- H+ + Hexanoyl-ACP + Malonyl-acyl-carrierprotein- ⇌ CO2 + 3-oxooctanoyl-acp + ACP in the cytosol. 3-oxo-octanoyl-[acyl-carrier protein] synthase (EC 2.3.1.179, 2.3.1.180, 2.3.1.41), encoded by vdn:NCTC11831_01235.
- (R)-3-Hydroxyoctanoyl-[acyl-carrier protein] + NADP ⇌ 3-oxooctanoyl-acp + NADPH + H+ in the cytosol. (3R)-3-Hydroxyoctanoyl-[acyl-carrier-protein]:NADP+ oxidoreductase (EC 1.1.1.100, 2.3.1.85, 2.3.1.86), encoded by vdn:NCTC11831_01238.
- Acetyl-ACP + Malonyl-acyl-carrierprotein- ⇌ CO2 + Acetoacetyl-ACP + ACP in the cytosol. Acetoacetyl-[Acyl-Carrier Protein] Synthase (EC 2.3.1.179, 2.3.1.180, 2.3.1.41), encoded by vdn:NCTC11831_01235.
- (R)-3-Hydroxybutanoyl-[acyl-carrier protein] + NADP ⇌ Acetoacetyl-ACP + NADPH in the cytosol. (3R)-3-Hydroxybutanoyl-[acyl-carrier protein]:NADP+ oxidoreductase (EC 1.1.1.100, 2.3.1.85, 2.3.1.86), encoded by vdn:NCTC11831_01238.
- Decanoyl-ACP + Malonyl-acyl-carrierprotein- ⇌ CO2 + 3-oxododecanoyl-acp + ACP in the cytosol. 3-oxo-dodecanoyl-[acyl-carrier protein] synthase (EC 2.3.1.179, 2.3.1.180, 2.3.1.41), encoded by vdn:NCTC11831_01235.
- D-3-Hydroxydodecanoyl-[acp] + NADP ⇌ 3-oxododecanoyl-acp + NADPH in the cytosol. 3-Oxo-Dodecanoyl-[Acyl-Carrier Protein] Reductase (EC 1.1.1.100, 2.3.1.85, 2.3.1.86), encoded by vdn:NCTC11831_01238.
- H+ + hexadecanoyl-acp + Malonyl-acyl-carrierprotein- ⇌ 3-Oxostearoyl-[acp] + CO2 + ACP in the cytosol. 3-Oxoacyl-[Acyl-Carrier-Protein] Synthase Homolog (EC 2.3.1.-, 2.3.1.179, 2.3.1.41), encoded by vdn:NCTC11831_01235.
- Malonyl-CoA + H+ + ACP ⇌ CoA + Malonyl-acyl-carrierprotein- in the cytosol. FabD (EC 2.3.1.39, 2.3.1.85, 2.3.1.86), encoded by vdn:NCTC11831_01239.
- Acetyl-CoA + ACP ⇌ CoA + Acetyl-ACP in the cytosol. acetyl-CoA:[acyl-carrier-protein] S-acetyltransferase (EC 2.3.1.179, 2.3.1.180, 2.3.1.38), no gene assigned.
- H2O + hexadecanoyl-acp ⇌ Palmitate + ACP in the cytosol. Oleoyl-[acyl-carrier-protein] hydrolase (EC 2.3.1.85, 3.1.2.14), no gene assigned.
- Palmitate + ATP + CoA → Palmitoyl-CoA + PPi + AMP + H+ in the cytosol. Acyl-Coenzyme A Ligase (EC 6.2.1.3), encoded by cdy:F3K33_18190 or vdn:NCTC11831_01286 or bgm:CAL15_20670.